Glutamate metabolism in Enterococcus saccharolyticus DSM8903
Subsystem of AGORA 1.03 Enterococcus saccharolyticus DSM8903, a genome-scale metabolic model of Enterococcus saccharolyticus DSM8903. It holds 5 reactions and 9 genes.

- D-Glutamate <-> L-glutamate(1-) in the cytosol. glutamate racemase (EC 5.1.1.3), encoded by g.1031.peg.521 or g.1031.peg.250.
- ATP + L-glutamate(1-) + Ammonium -> ADP + L-glutamine + H+ + phosphate in the cytosol. Glutamine Synthetase (EC 6.3.1.2), encoded by g.1031.peg.25.
- L-glutamine + H2O -> L-glutamate(1-) + Ammonium in the cytosol. glutaminase (EC 1.4.1.13, 1.4.7.1, 3.5.1.2), encoded by g.1031.peg.147.
- L-glutamate(1-) + H+ -> 4-Aminobutanoate + CO2 in the cytosol. Glutamate Decarboxylase (EC 4.1.1.15), encoded by g.1031.peg.368 or g.1031.peg.2357.
- 2 L-glutamate(1-) + NADP+ <-> 2-Oxoglutarate + L-glutamine + H+ + NADPH in the cytosol. L-Glutamate:NADP+ oxidoreductase (transaminating), encoded by unknown gene and (g.1031.peg.220 or g.1031.peg.2936 or g.1031.peg.2250).

Genes: g.1031.peg.25, g.1031.peg.368, g.1031.peg.2357, g.1031.peg.147, g.1031.peg.220, g.1031.peg.2936, g.1031.peg.2250, g.1031.peg.521, g.1031.peg.250